A KEGG organism pathway
Organism: Paraburkholderia fungorum (Prokaryotes > Bacteria > Betaproteobacteria > Paraburkholderia)
Genes are placed on KEGG's reference pathway by orthology. The organism may not use every step.

Reaction sequence 1
1. ADP => dADP. dADP + Thioredoxin disulfide + H2O <=> Thioredoxin + ADP (R02017, EC 1.17.4.1). Catalysed by ribonucleoside-diphosphate reductase alpha chain: OI25_1982, OI25_4142; ribonucleoside-diphosphate reductase beta chain: OI25_1983.
2. dADP <=> dATP. ATP + dADP <=> ADP + dATP (R01137, EC 2.7.4.6). Catalysed by nucleoside-diphosphate kinase: OI25_2888.
3. New starting compound: GDP => dGDP. dGDP + Thioredoxin disulfide + H2O <=> GDP + Thioredoxin (R02019, EC 1.17.4.1). Catalysed by ribonucleoside-diphosphate reductase alpha chain: OI25_1982, OI25_4142; ribonucleoside-diphosphate reductase beta chain: OI25_1983.
4. dGDP <=> dGTP. ATP + dGDP <=> ADP + dGTP (R01857, EC 2.7.4.6). Catalysed by nucleoside-diphosphate kinase: OI25_2888.
5. New starting compound: CDP => dCDP. dCDP + Thioredoxin disulfide + H2O <=> Thioredoxin + CDP (R02024, EC 1.17.4.1). Catalysed by ribonucleoside-diphosphate reductase alpha chain: OI25_1982, OI25_4142; ribonucleoside-diphosphate reductase beta chain: OI25_1983.
6. dCDP <=> dCTP. ATP + dCDP <=> ADP + dCTP (R02326, EC 2.7.4.6). Catalysed by nucleoside-diphosphate kinase: OI25_2888.
7. New starting compound: UDP <=> dUDP. dUDP + Thioredoxin disulfide + H2O <=> Thioredoxin + UDP (R02018, EC 1.17.4.1). Catalysed by ribonucleoside-diphosphate reductase alpha chain: OI25_1982, OI25_4142; ribonucleoside-diphosphate reductase beta chain: OI25_1983.
8. dUDP <=> dUTP. ATP + dUDP <=> ADP + dUTP (R02331, EC 2.7.4.6). Catalysed by nucleoside-diphosphate kinase: OI25_2888.

Reaction sequence 2
1. UDP <=> dUDP. Reaction R02018 (OI25_1982, OI25_4142, OI25_1983), as in step 7 of reaction sequence 1.
2. dUDP <=> dUTP. Reaction R02331 (OI25_2888), as in step 8 of reaction sequence 1.
3. dUTP => dUMP. dUTP + H2O <=> dUMP + Diphosphate (R02100, EC 3.6.1.23). Catalysed by dUTP diphosphatase: dut (OI25_2260).
4. dUMP => dTMP. dUMP + 5,10-Methylenetetrahydrofolate <=> Dihydrofolate + dTMP (R02101, EC 2.1.1.45). Catalysed by thymidylate synthase: thyA (OI25_2466).
5. dTMP => dTDP. ATP + dTMP <=> ADP + dTDP (R02094, EC 2.7.4.9). Catalysed by dTMP kinase: tmk (OI25_3536).
6. dTDP <=> dTTP. ATP + dTDP <=> ADP + dTTP (R02093, EC 2.7.4.6). Catalysed by nucleoside-diphosphate kinase: OI25_2888.

Reaction sequence 3
1. IMP => Xanthosine 5'-phosphate. IMP + NAD+ + H2O <=> Xanthosine 5'-phosphate + NADH + H+ (R01130, EC 1.1.1.205). Catalysed by IMP dehydrogenase: guaB (OI25_3168).
2. Xanthosine 5'-phosphate => GMP. ATP + Xanthosine 5'-phosphate + Ammonia <=> AMP + Diphosphate + GMP (R01230, EC 6.3.5.2). Catalysed by GMP synthase (glutamine-hydrolysing): OI25_1513, guaA (OI25_3170). Alternatively: ATP + Xanthosine 5'-phosphate + L-Glutamine + H2O <=> AMP + Diphosphate + GMP + L-Glutamate (R01231, EC 6.3.5.2). Catalysed by GMP synthase (glutamine-hydrolysing): OI25_1513, guaA.
3. GMP <=> GDP. ATP + GMP <=> ADP + GDP (R00332, EC 2.7.4.8). Catalysed by guanylate kinase: gmk (OI25_2338), OI25_3413.
4. GDP <=> GTP. ATP + GDP <=> ADP + GTP (R00330, EC 2.7.4.6). Catalysed by nucleoside-diphosphate kinase: OI25_2888.

Reaction sequence 4
1. UMP <=> UDP. ATP + UMP <=> ADP + UDP (R00158, EC 2.7.4.22). Catalysed by uridylate kinase: pyrH (OI25_3146).
2. UDP <=> UTP. ATP + UDP <=> ADP + UTP (R00156, EC 2.7.4.6). Catalysed by nucleoside-diphosphate kinase: OI25_2888.
3. UTP => CTP. ATP + UTP + Ammonia <=> ADP + Orthophosphate + CTP (R00571, EC 6.3.4.2). Catalysed by CTP synthase: pyrG (OI25_2870). Alternatively: ATP + UTP + L-Glutamine + H2O <=> ADP + Orthophosphate + CTP + L-Glutamate (R00573, EC 6.3.4.2). Catalysed by CTP synthase: pyrG.
4. CTP <=> CDP. ATP + CDP <=> ADP + CTP (R00570, EC 2.7.4.6). Catalysed by nucleoside-diphosphate kinase: OI25_2888.

Reaction sequence 5 (genes listed for only part of it)
1. AMP => IMP. Reaction R00181. No gene is listed for this step.
2. IMP => Inosine. IMP + H2O <=> Inosine + Orthophosphate (R01126, EC 3.1.3.5). Catalysed by 5'-nucleotidase: OI25_1067; 5'/3'-nucleotidase: surE (OI25_3382).
3. From the substrate of step 1: AMP => Adenosine. AMP + H2O <=> Adenosine + Orthophosphate (R00183, EC 3.1.3.5). Catalysed by 5'-nucleotidase: OI25_1067; 5'/3'-nucleotidase: surE.
4. Adenosine => Inosine. Adenosine + H2O <=> Inosine + Ammonia (R01560, EC 3.5.4.4). Catalysed by purine-nucleoside/S-methyl-5'-thioadenosine phosphorylase / adenosine deaminase: OI25_3390.
5. Inosine <=> Hypoxanthine. Inosine + Orthophosphate <=> Hypoxanthine + alpha-D-Ribose 1-phosphate (R01863, EC 2.4.2.1). Catalysed by purine-nucleoside/S-methyl-5'-thioadenosine phosphorylase / adenosine deaminase: OI25_3390; purine/pyrimidine-nucleoside phosphorylase: OI25_5212.
6. Hypoxanthine => Xanthine. Hypoxanthine + NAD+ + H2O <=> Xanthine + NADH + H+ (R01768, EC 1.17.1.4). Catalysed by xanthine dehydrogenase YagR molybdenum-binding subunit: OI25_4528; xanthine dehydrogenase YagS FAD-binding subunit: OI25_4527; xanthine dehydrogenase small subunit: xdhA (OI25_2384), xdhA (OI25_905); xanthine dehydrogenase large subunit: xdhB (OI25_2383), xdhB (OI25_904); xanthine dehydrogenase YagT iron-sulfur-binding subunit: OI25_4526.
7. Xanthine => Urate. Xanthine + NAD+ + H2O <=> Urate + NADH + H+ (R02103, EC 1.17.1.4). Catalysed by xanthine dehydrogenase YagR molybdenum-binding subunit: OI25_4528; xanthine dehydrogenase YagS FAD-binding subunit: OI25_4527; xanthine dehydrogenase small subunit: xdhA; xanthine dehydrogenase large subunit: xdhB; xanthine dehydrogenase YagT iron-sulfur-binding subunit: OI25_4526.

Reaction sequence 6
1. IMP => N6-(1,2-Dicarboxyethyl)-AMP. GTP + IMP + L-Aspartate <=> GDP + Orthophosphate + N6-(1,2-Dicarboxyethyl)-AMP (R01135, EC 6.3.4.4). Catalysed by adenylosuccinate synthase: purA (OI25_2902), purA (OI25_5698).
2. N6-(1,2-Dicarboxyethyl)-AMP => AMP. N6-(1,2-Dicarboxyethyl)-AMP <=> Fumarate + AMP (R01083, EC 4.3.2.2). Catalysed by adenylosuccinate lyase: purB (OI25_2045).
3. AMP <=> ADP. ATP + AMP <=> 2 ADP (R00127, EC 2.7.4.3). Catalysed by adenylate kinase: OI25_1433, adk (OI25_2223).
4. ADP <=> ATP. ATP + NDP <=> ADP + Nucleoside triphosphate (R00331, EC 2.7.4.6). Catalysed by nucleoside-diphosphate kinase: OI25_2888.

Reaction sequence 7
1. GMP => Guanosine. GMP + H2O <=> Guanosine + Orthophosphate (R01227, EC 3.1.3.5). Catalysed by 5'-nucleotidase: OI25_1067; 5'/3'-nucleotidase: surE.
2. Guanosine <=> Guanine. Guanosine + Orthophosphate <=> Guanine + alpha-D-Ribose 1-phosphate (R02147, EC 2.4.2.1). Catalysed by purine-nucleoside/S-methyl-5'-thioadenosine phosphorylase / adenosine deaminase: OI25_3390; purine/pyrimidine-nucleoside phosphorylase: OI25_5212.
3. Guanine => Xanthine. Guanine + H2O <=> Xanthine + Ammonia (R01676, EC 3.5.4.3). Catalysed by guanine deaminase: guaD (OI25_2380).
4. Xanthine => Urate. Reaction R02103 (OI25_4528, OI25_4527, xdhA, xdhB, OI25_4526), as in step 7 of reaction sequence 5.

Further reactions
  AMP => Adenine. AMP + H2O <=> Adenine + D-Ribose 5-phosphate (R00182, EC 3.2.2.4). Catalysed by AMP nucleosidase: amn (OI25_5250).
  Adenine <=> AMP. AMP + Diphosphate <=> Adenine + 5-Phospho-alpha-D-ribose 1-diphosphate (R00190, EC 2.4.2.7). Catalysed by adenine phosphoribosyltransferase: apt (OI25_1101).
  Adenine => Hypoxanthine. Adenine + H2O <=> Hypoxanthine + Ammonia (R01244, EC 3.5.4.2). Catalysed by adenine deaminase: OI25_3209; adenine deaminase: add (OI25_2381).
  Hypoxanthine => IMP. IMP + Diphosphate <=> Hypoxanthine + 5-Phospho-alpha-D-ribose 1-diphosphate (R01132, EC 2.4.2.8). Catalysed by hypoxanthine phosphoribosyltransferase: OI25_1977.
  dGTP => Deoxyguanosine. dGTP + H2O <=> Deoxyguanosine + Triphosphate (R01856, EC 3.1.5.1). Catalysed by dGTPase: dgt (OI25_1812).
  dGMP => Deoxyguanosine. dGMP + H2O <=> Deoxyguanosine + Orthophosphate (R01968, EC 3.1.3.5). Catalysed by 5'-nucleotidase: OI25_1067; 5'/3'-nucleotidase: surE.
  Guanine => GMP. GMP + Diphosphate <=> Guanine + 5-Phospho-alpha-D-ribose 1-diphosphate (R01229, EC 2.4.2.8). Catalysed by hypoxanthine phosphoribosyltransferase: OI25_1977.
  dGMP <=> dGDP. ATP + dGMP <=> ADP + dGDP (R02090, EC 2.7.4.8). Catalysed by guanylate kinase: gmk, OI25_3413.
  Cytosine => Uracil. Cytosine + H2O <=> Uracil + Ammonia (R00974, EC 3.5.4.1). Catalysed by cytosine/creatinine deaminase: OI25_2830.
  Uracil => UMP. UMP + Diphosphate <=> Uracil + 5-Phospho-alpha-D-ribose 1-diphosphate (R00966, EC 2.4.2.9). Catalysed by uracil phosphoribosyltransferase: upp (OI25_476); pyrimidine operon attenuation protein / uracil phosphoribosyltransferase: OI25_844.
  UMP => Uridine. UMP + H2O <=> Uridine + Orthophosphate (R00963, EC 3.1.3.5). Catalysed by 5'-nucleotidase: OI25_1067; 5'/3'-nucleotidase: surE.
  Uridine <=> Uracil. Uridine + Orthophosphate <=> Uracil + alpha-D-Ribose 1-phosphate (R01876, EC 2.4.2.2). Catalysed by purine/pyrimidine-nucleoside phosphorylase: OI25_5212.
  CMP => Cytidine. CMP + H2O <=> Cytidine + Orthophosphate (R00511, EC 3.1.3.5). Catalysed by 5'-nucleotidase: OI25_1067; 5'/3'-nucleotidase: surE.
  CMP <=> CDP. ATP + CMP <=> ADP + CDP (R00512, EC 2.7.4.25). Catalysed by CMP/dCMP kinase: cmk (OI25_2417).
  Cytidine => Uridine. Cytidine + H2O <=> Uridine + Ammonia (R01878, EC 3.5.4.5). Catalysed by cytidine deaminase: cdd (OI25_6409).
  Cytidine <=> Cytosine. Cytidine + Orthophosphate <=> Cytosine + alpha-D-Ribose 1-phosphate (R02296, EC 2.4.2.2). Catalysed by purine/pyrimidine-nucleoside phosphorylase: OI25_5212.
  dUMP => dUDP. ATP + dUMP <=> ADP + dUDP (R02098, EC 2.7.4.9). Catalysed by dTMP kinase: tmk.
  dUMP => Deoxyuridine. dUMP + H2O <=> Deoxyuridine + Orthophosphate (R02102, EC 3.1.3.5). Catalysed by 5'-nucleotidase: OI25_1067; 5'/3'-nucleotidase: surE.
  dCMP => Deoxycytidine. dCMP + H2O <=> Deoxycytidine + Orthophosphate (R01664, EC 3.1.3.5). Catalysed by 5'-nucleotidase: OI25_1067; 5'/3'-nucleotidase: surE.
  dCMP <=> dCDP. ATP + dCMP <=> ADP + dCDP (R01665, EC 2.7.4.25). Catalysed by CMP/dCMP kinase: cmk.
  Deoxycytidine => Deoxyuridine. Deoxycytidine + H2O <=> Deoxyuridine + Ammonia (R02485, EC 3.5.4.5). Catalysed by cytidine deaminase: cdd.
  dCTP => dUTP. dCTP + H2O <=> dUTP + Ammonia (R02325, EC 3.5.4.13). Catalysed by dCTP deaminase: dcd (OI25_709).
  dTMP => Thymidine. dTMP + H2O <=> Thymidine + Orthophosphate (R01569, EC 3.1.3.5). Catalysed by 5'-nucleotidase: OI25_1067; 5'/3'-nucleotidase: surE.
  Thymidine <=> Thymine. Thymidine + Orthophosphate <=> Thymine + 2-Deoxy-D-ribose 1-phosphate (R01570, EC 2.4.2.2). Catalysed by purine/pyrimidine-nucleoside phosphorylase: OI25_5212.
  dTTP => dTMP. dTTP + H2O <=> dTMP + Diphosphate (R11323, EC 3.6.1.-). Catalysed by nucleoside triphosphate pyrophosphatase: maf (OI25_483).
  Adenosine <=> AMP. ATP + Adenosine <=> ADP + AMP (R00185, EC 2.7.1.20). Catalysed by adenosine kinase: OI25_1987.
  Adenosine <=> Adenine. Adenosine + Orthophosphate <=> Adenine + alpha-D-Ribose 1-phosphate (R01561, EC 2.4.2.1). Catalysed by purine-nucleoside/S-methyl-5'-thioadenosine phosphorylase / adenosine deaminase: OI25_3390; purine/pyrimidine-nucleoside phosphorylase: OI25_5212.
  Xanthine => Xanthosine 5'-phosphate. Xanthosine 5'-phosphate + Diphosphate <=> Xanthine + 5-Phospho-alpha-D-ribose 1-diphosphate (R02142, EC 2.4.2.8). Catalysed by hypoxanthine phosphoribosyltransferase: OI25_1977.
  Xanthosine 5'-phosphate => Xanthosine. Xanthosine 5'-phosphate + H2O <=> Xanthosine + Orthophosphate (R02719, EC 3.1.3.5). Catalysed by 5'-nucleotidase: OI25_1067; 5'/3'-nucleotidase: surE.
  Xanthosine <=> Xanthine. Xanthosine + Orthophosphate <=> Xanthine + alpha-D-Ribose 1-phosphate (R02297, EC 2.4.2.1). Catalysed by purine/pyrimidine-nucleoside phosphorylase: OI25_5212.
  UTP => UMP. UTP + H2O <=> UMP + Diphosphate (R00662, EC 3.6.1.-). Catalysed by nucleoside triphosphate pyrophosphatase: maf; UTP pyrophosphatase: OI25_2794.
  CTP => CMP. CTP + H2O <=> CMP + Diphosphate (R00515, EC 3.6.1.-). Catalysed by nucleoside triphosphate pyrophosphatase: maf.
  XTP => Xanthosine 5'-phosphate. XTP + H2O <=> Xanthosine 5'-phosphate + Diphosphate (R02720, EC 3.6.1.66). Catalysed by XTP/dITP diphosphohydrolase: rdgB (OI25_2335).
  dIDP <=> dITP. ATP + dIDP <=> ADP + dITP (R03530, EC 2.7.4.6). Catalysed by nucleoside-diphosphate kinase: OI25_2888.
  dITP => 2'-Deoxyinosine 5'-phosphate. dITP + H2O <=> 2'-Deoxyinosine 5'-phosphate + Diphosphate (R03531, EC 3.6.1.66). Catalysed by XTP/dITP diphosphohydrolase: rdgB.
  2'-Deoxyinosine 5'-phosphate => Deoxyinosine. 2'-Deoxyinosine 5'-phosphate + H2O <=> Deoxyinosine + Orthophosphate (R12958, EC 3.1.3.5). Catalysed by 5'-nucleotidase: OI25_1067; 5'/3'-nucleotidase: surE.
  IDP <=> ITP. ATP + IDP <=> ADP + ITP (R00722, EC 2.7.4.6). Catalysed by nucleoside-diphosphate kinase: OI25_2888.
  dAMP <=> dADP. ATP + dAMP <=> ADP + dADP (R01547, EC 2.7.4.3). Catalysed by adenylate kinase: OI25_1433, adk.
  dAMP => Deoxyadenosine. dAMP + H2O <=> Deoxyadenosine + Orthophosphate (R02088, EC 3.1.3.5). Catalysed by 5'-nucleotidase: OI25_1067; 5'/3'-nucleotidase: surE.

This pathway is Nucleotide metabolism - Paraburkholderia fungorum.
KEGG pathway bfn01232
Class: Pathway map

Modules complete in this genome
  Adenine ribonucleotide biosynthesis, IMP => ADP,ATP (M00049)
  Guanine ribonucleotide biosynthesis, IMP => GDP,GTP (M00050)
  Pyrimidine ribonucleotide biosynthesis, UMP => UDP/UTP,CDP/CTP (M00052)
  Deoxyribonucleotide biosynthesis, ADP/GDP/CDP/UDP => dATP/dGTP/dCTP/dUTP (M00053)
  Pyrimidine deoxyribonucleotide biosynthesis, UDP => dTTP (M00938)
  Guanine ribonucleotide degradation, GMP => Urate (M00959)
  Adenine ribonucleotide degradation, AMP => Urate (M00958)
